One subsystem of SRR9206189.asm1 (Gibbons-Lab/2021_microbiome_course_data), a genome-scale metabolic model of an organism or community that the file does not name: 11 reactions and 4 genes.
The model file names no subsystems; reactions are grouped by the subsystem or pathway that their identifiers have in BiGG, VMH, KEGG or MetaCyc, so a group may be only a fragment of its pathway.

1. TNT nitroreductase 4 Hydroxylamino 2 6 dinitrotoluene
   H+ + 2 NADPH + 2 4 6 Trinitrotoluene => 4 Hydroxylamino 2 6 dinitrotoluene + H2O + 2 NADP+  (cytosol)
   Genes: k141_99_232

2. 2 4 6 dinitrotoluene meisenheimer dihydrideTNT derived hydroxylamines condensation
   4 Hydroxylamino 2 6 dinitrotoluene + 2 4 6 trinitrotoluene Meisenheimer dihydride complex => N N bis 3 5 dinitrotolyl amine + H2O + Nitrite  (cytosol)
   Genes: none (spontaneous)

3. N N bis 3 5 dinitrotolyl  amine extrusion pump
   N N bis 3 5 dinitrotolyl amine [cytosol] + H+ [periplasm] => N N bis 3 5 dinitrotolyl amine [extracellular space] + H+ [cytosol]
   Genes: k141_51_130 and k141_51_131 and k141_51_132

4. TNT nitroreductase 4 Hydroxylamino 2 6 dinitrotoluene
   H+ + 2 NADH + 2 4 6 Trinitrotoluene => 4 Hydroxylamino 2 6 dinitrotoluene + H2O + 2 NAD+  (cytosol)
   Genes: k141_99_232

5. TNT nitroreductase 2 Hydroxylamino 4 6 dinitrotoluene
   H+ + 2 NADPH + 2 4 6 Trinitrotoluene => 2 Hydroxylamino 4 6 dinitrotoluene + H2O + 2 NADP+  (cytosol)
   Genes: k141_99_232

6. 2 4 6 dinitrotoluene meisenheimer dihydrideTNT derived hydroxylamines condensation
   2 Hydroxylamino 4 6 dinitrotoluene + 2 4 6 trinitrotoluene Meisenheimer dihydride complex => N 2 methyl 3 5 dinitrophenyl 4 methyl 3 5 dinitroaniline + H2O + Nitrite  (cytosol)
   Genes: none (spontaneous)

7. N  2 methyl 3 5 dinitrophenyl  4 methyl 3 5 dinitroaniline extrusion pump
   N 2 methyl 3 5 dinitrophenyl 4 methyl 3 5 dinitroaniline [cytosol] + H+ [periplasm] => N 2 methyl 3 5 dinitrophenyl 4 methyl 3 5 dinitroaniline [extracellular space] + H+ [cytosol]
   Genes: k141_51_130 and k141_51_131 and k141_51_132

8. TNT nitroreductase 2 Hydroxylamino 4 6 dinitrotoluene
   H+ + 2 NADH + 2 4 6 Trinitrotoluene => 2 Hydroxylamino 4 6 dinitrotoluene + H2O + 2 NAD+  (cytosol)
   Genes: k141_99_232

9. TNT nitroreductase Meisenheimer monohydride complex forming
   H+ + NADPH + 2 2 4 6 Trinitrotoluene => NADP+ + 2 2 4 6 Trinitrotoluene Meisenheimer monohydride complex  (cytosol)

10. TNT nitroreductase Meisenheimer dihydride complex forming
   H+ + NADPH + 2 2 4 6 Trinitrotoluene Meisenheimer monohydride complex => NADP+ + 2 2 4 6 trinitrotoluene Meisenheimer dihydride complex  (cytosol)

11. 2 4 6 trinitrotoluene extrusion pump
   H+ [periplasm] + 2 4 6 Trinitrotoluene [cytosol] => H+ [cytosol] + 2 4 6 Trinitrotoluene [extracellular space]
   Genes: k141_51_130 and k141_51_131 and k141_51_132

Subsystem: Xenobiotic tolerance